Valine, leucine, and isoleucine metabolism in Klebsiella pneumoniae VAKPC280
Subsystem of AGORA2 Klebsiella pneumoniae VAKPC280, a genome-scale metabolic model of Klebsiella pneumoniae VAKPC280, version 2.01. It holds 36 reactions and 53 genes.
Reactions are grouped by the subsystem they have in other AGORA2 strains.

1. (R)-2,3-Dihydroxy-3-methylpentanoate:NADP+ oxidoreductase (23DHMPO), EC 1.1.1.86
   (R)-2,3-Dihydroxy-3-methylpentanoate + NADP+ <-> (R)-3-Hydroxy-3-methyl-2-oxopentanoate + H+ + NADPH  (cytoplasm)
   Genes: HK41_RS09575 or WP_002883178.1 or HK41_RS09575 or WP_002883178.1

2. (S)-2-Aceto-2-hydroxybutanoate isomerase (2AHBUTI), EC 1.1.1.86, 5.4.99.3
   (S)-2-Aceto-2-hydroxybutanoate <-> (R)-3-Hydroxy-3-methyl-2-oxopentanoate  (cytoplasm)
   Genes: HK41_RS09575 or WP_002883178.1 or WP_002883178.1 or HK41_RS09575

3. acyl-CoA dehydrogenase (Isobutiryl-CoA) (ACOADH2), EC 1.3.8.1
   2 isobutyryl-CoA(4-) + O2 -> 2 2-Methylprop-2-enoyl-CoA + 2 H2O  (cytoplasm)
   Genes: HK41_RS02550 or HK41_RS20245

4. L-2-aminohexanedioate:L-cysteine:L-valine ligase (AMP-forming, valine-inverting) (AHCVL)
   L-2-aminoadipate(1-) + 3 ATP + L-cysteine + H2O + L-valine <-> 3 AMP + delta(L-2-Aminoadipyl)-L-cysteinyl-D-valine + 3 H+ + 3 Diphosphate  (cytoplasm)
   Genes: WP_002916600.1

5. (2S)-alpha-Leucine 2,3-aminomutase (ALAM)
   L-leucine <-> (3R)-beta-Leucine  (cytoplasm)
   Genes: HK41_RS00485 or WP_002893882.1

6. dihydroxy-acid dehydratase (2,3-dihydroxy-3-methylbutanoate) (DHAD1), EC 4.2.1.9
   (R)-2,3-Dihydroxy-3-methylbutanoate -> 3-methyl-2-oxobutanoate + H2O  (cytoplasm)
   Genes: HK41_RS09560 or WP_002883173.1

7. 3-methyl-2-oxobutanoate synthase (3MOBS), EC 2.3.3.13, 4.1.3.12
   3-Carboxy-3-hydroxy-4-methylpentanoate + CoA + H+ <-> 3-methyl-2-oxobutanoate + Acetyl-CoA + H2O  (cytoplasm)
   Genes: WP_002888490.1 or HK41_RS08265 or WP_002914344.1 or HK41_RS15380

8. Valine Transaminase (VALTA), EC 2.6.1.42, 2.6.1.6
   2-Oxoglutarate + L-valine <-> 3-methyl-2-oxobutanoate + L-glutamate  (cytoplasm)
   Genes: HK41_RS09555

9. Valine-pyruvate aminotransferase, reversible (VPAMTr), EC 2.6.1.66
   Pyruvate + L-valine <-> 3-methyl-2-oxobutanoate + L-alanine  (cytoplasm)
   Genes: HK41_RS07615

10. Isoleucine Transaminase (ILETA), EC 2.6.1.42
   2-Oxoglutarate + L-isoleucine <-> 3-methyl-2-oxopentanoate + L-glutamate  (cytoplasm)
   Genes: HK41_RS09555

11. 2-oxoisovalerate dehydrogenase (acylating; 3-methyl-2-oxopentanoate) (OIVD3), EC 1.2.1.25
   3-methyl-2-oxopentanoate + CoA + NAD+ -> 2-methylbutanoyl-CoA(4-) + CO2 + NADH  (cytoplasm)

12. (S)-2-methylbutanoyl-CoA:oxygen 2,3-oxidoreductase (ACOAD20), EC 1.3.8.1
   2 2-methylbutanoyl-CoA(4-) + O2 -> 2 2-methylcrotonoyl-CoA(4-) + 2 H2O  (cytoplasm)
   Genes: HK41_RS20245 or HK41_RS02550

13. Leucine Transaminase (LEUTA), EC 2.6.1.42, 2.6.1.6, 2.6.1.67
   2-Oxoglutarate + L-leucine <-> 4-methyl-2-oxopentanoate + L-glutamate  (cytoplasm)
   Genes: HK41_RS09555

14. 2-oxoisovalerate dehydrogenase (acylating; 4-methyl-2-oxopentaoate) (OIVD1r), EC 1.2.1.25
   4-methyl-2-oxopentanoate + CoA + NAD+ <-> CO2 + Isovaleryl-CoA + NADH  (cytoplasm)

15. 3-Methylbutanoyl-CoA:(acceptor) 2,3-oxidoreductase (ACOAD8), EC 1.3.8.4
   FAD + Isovaleryl-CoA <-> 3-methylbut-2-enoyl-CoA(4-) + FADH2  (cytoplasm)
   Genes: WP_004152018.1 or WP_004151338.1 or HK41_RS04835 or HK41_RS04825

16. Dihydroxy-acid dehydratase (2,3-dihydroxy-3-methylpentanoate) (DHAD2), EC 4.2.1.9
   (R)-2,3-Dihydroxy-3-methylpentanoate -> 3-methyl-2-oxopentanoate + H2O  (cytoplasm)
   Genes: WP_002883173.1 or HK41_RS09560

17. 3 hydroxyisobutyrate dehydrogenase (HIBD), EC 1.1.1.31
   3-hydroxy-2-methylpropanoate + NAD+ -> 2-methyl-3-oxopropanoate + H+ + NADH  (cytoplasm)
   Genes: WP_002903955.1 or HK41_RS00180 or HK41_RS12010 or HK41_RS11045 or WP_071526697.1 or WP_002903955.1

18. methylmalonate-semialdehyde dehydrogenase (MMSAD1), EC 1.2.1.27
   2-methyl-3-oxopropanoate + CoA + NAD+ -> CO2 + NADH + Propanoyl-CoA  (cytoplasm)
   Genes: HK41_RS09510

19. (2R,3S)-3-methylmalate:NAD+ oxidoreductase (IPMD2)
   D-erythro-3-Methylmalate + NAD+ -> 2-Oxobutanoate + CO2 + NADH  (cytoplasm)
   Genes: HK41_RS15385 or WP_002888487.1

20. (S)-2-Aceto-2-hydroxybutanoate pyruvate-lyase (carboxylating) (ACHBPL), EC 2.2.1.6
   2-Oxobutanoate + Hydroxy ethyl Thiamin diphosphate <-> (S)-2-Aceto-2-hydroxybutanoate + Thiamine diphosphate  (cytoplasm)
   Genes: ((HK41_RS09545 or HK41_RS18835 or HK41_RS15365) and (HK41_RS09550 or WP_002888536.1 or HK41_RS18830 or HK41_RS15360)) or WP_004151180.1 or WP_002915043.1

21. pyruvatethiamin diphosphate acetaldehydetransferase (ACLS_a), EC 2.2.1.6
   H+ + Pyruvate + Thiamine diphosphate -> CO2 + Hydroxy ethyl Thiamin diphosphate  (cytoplasm)
   Genes: HK41_RS00090 or ((HK41_RS15365 or HK41_RS18835 or HK41_RS09545) and (HK41_RS15360 or HK41_RS18830 or WP_002888536.1 or HK41_RS09550)) or HK41_RS11020 or HK41_RS15180 or WP_002915043.1 or WP_004151180.1 or HK41_RS00090

22. 2-Acetolactate pyruvate-lyase (carboxylating) (ACLS_b), EC 2.2.1.6
   (S)-2-Acetolactate + Thiamine diphosphate <-> Hydroxy ethyl Thiamin diphosphate + Pyruvate  (cytoplasm)
   Genes: ((HK41_RS15365 or HK41_RS18835 or HK41_RS09545) and (HK41_RS15360 or HK41_RS18830 or WP_002888536.1 or HK41_RS09550)) or HK41_RS11020 or WP_004151180.1 or WP_002915043.1

23. acetolactate synthase (ACLS), EC 2.2.1.6
   H+ + 2 Pyruvate -> (S)-2-Acetolactate + CO2  (cytoplasm)
   Genes: WP_002915043.1 or WP_004151180.1

24. (S)-2-Acetolactate isomerase (ALACI), EC 5.4.99.3, 1.1.1.86
   (S)-2-Acetolactate <-> 2-Oxo-3-hydroxyisovalerate  (cytoplasm)
   Genes: HK41_RS09575 or WP_002883178.1

25. ketol-acid reductoisomerase (2,3-dihydroxy-3-methylbutanoate) (KARA3), EC 1.1.1.86
   (R)-2,3-Dihydroxy-3-methylbutanoate + NADP+ <-> 2-Oxo-3-hydroxyisovalerate + H+ + NADPH  (cytoplasm)
   Genes: WP_002883178.1 or HK41_RS09575 or HK41_RS09575 or WP_002883178.1

26. ketol-acid reductoisomerase (2,3-dihydroxy-3-methylbutanoate) (KARA1), EC 1.1.1.86
   (R)-2,3-Dihydroxy-3-methylbutanoate + NADP+ <-> (S)-2-Acetolactate + H+ + NADPH  (cytoplasm)
   Genes: WP_002883178.1 or HK41_RS09575 or WP_002883178.1 or HK41_RS09575

27. Lipoamide synthase (LPAMS), EC 1.2.4.1
   S-Acetyldihydrolipoamide + Thiamine diphosphate -> Hydroxy ethyl Thiamin diphosphate + lipoamide  (cytoplasm)
   Genes: HK41_RS15180

28. 3-isopropylmalate dehydrogenase (EC 1.1.1.85) (IPMDr)
   3-Carboxy-2-hydroxy-4-methylpentanoate + NAD+ <-> 3-Carboxy-4-methyl-2-oxopentanoate + H+ + NADH  (cytoplasm)
   Genes: WP_002888487.1 or HK41_RS15385 or WP_002888487.1 or HK41_RS15385

29. 2-Oxo-4-methyl-3-carboxypentanoate decarboxylation (OMCDC), EC 1.1.1.85
   3-Carboxy-4-methyl-2-oxopentanoate + H+ -> 4-methyl-2-oxopentanoate + CO2  (cytoplasm)
   Genes: HK41_RS15385 or WP_002888487.1

30. 3-isopropylmalate dehydratase (IPPMIa), EC 4.2.1.33
   3-Carboxy-2-hydroxy-4-methylpentanoate <-> 2-Isopropylmaleate + H2O  (cytoplasm)
   Genes: WP_002888481.1 or HK41_RS15395 or HK41_RS04105 or HK41_RS15390 or WP_002888484.1 or ((HK41_RS15390 or WP_002888484.1) and (WP_002888481.1 or HK41_RS15395 or HK41_RS04105))

31. 2-isopropylmalate hydratase (IPPMIb), EC 4.2.1.33
   2-Isopropylmaleate + H2O <-> 3-Carboxy-3-hydroxy-4-methylpentanoate  (cytoplasm)
   Genes: WP_002888481.1 or HK41_RS04105 or HK41_RS15395 or HK41_RS15390 or WP_002888484.1 or ((WP_002888484.1 or HK41_RS15390) and (WP_002888481.1 or HK41_RS04105 or HK41_RS15395))

32. 2-Methylacetyl-CoA thiolase (MACCOAT), EC 2.3.1.16
   2-methylacetoacetyl-CoA(4-) + CoA -> Acetyl-CoA + Propanoyl-CoA  (cytoplasm)
   Genes: HK41_RS00175 or HK41_RS12005 or HK41_RS17690 or HK41_RS11050 or HK41_RS22505 or WP_004151639.1

33. (2R,3S)-2-methylmalyl-CoA hydro-lyase (2-methylfumaryl-CoA-forming) (MMCOAHL)
   L-erythro-3-Methylmalyl-CoA <-> H2O + H+ + Mesaconyl-CoA  (cytoplasm)
   Genes: HK41_RS12010 or HK41_RS00180

34. methylmalonate-semialdehyde dehydrogenase (propanol) (MMSAD2), EC 1.2.1.27
   CoA + NAD+ + Propanal -> H+ + NADH + Propanoyl-CoA  (cytoplasm)
   Genes: HK41_RS17965

35. methylmalonate-semialdehyde dehydrogenase (malonic semialdehyde) (MMSAD3), EC 1.2.1.27
   CoA + 3-oxopropanoate + NAD+ -> Acetyl-CoA + CO2 + NADH  (cytoplasm)
   Genes: HK41_RS09510

36. 3-oxoacid CoA-transferase (Succinyl-CoA: acetoacetate) (OCOAT1), EC 2.8.3.5
   Acetoacetate + Succinyl-CoA -> Acetoacetyl-CoA + Succinate  (cytoplasm)
   Genes: HK41_RS11055 or HK41_RS11060